# Phosphatidylethanolamine Biosynthesis PE(15:0/14:1(9Z)) (SMP0166829, PW168498)

Organism: Rattus norvegicus
Category: Metabolite Pathway / Metabolic
Propagated by homology from SMP0015115

## Summary
Phosphatidylethanolamines (PE) are a class of phospholipids that incorporate a phosphoric acid headgroup into a diacylglycerol backbone. They are the second most abundant phospholipid in eukaryotic cell membranes, and contrary to phosphatidylcholine, it is concentrated with phosphatidylserine in the cell membrane's inner leaflet. In Homo sapiens, there exist two phosphatidylethanolamine biosynthesis pathways. In the visualization, all enzymes that are dark green in colour are membrane-localized. The first pathway synthesizes phosphatidylethanolamine from ethanolamine via the Kennedy pathway. First, the cytosol-localized enzyme choline/ethanolamine kinase catalyzes the conversion of choline into phosphocholine. Second, choline-phosphate cytidylyltransferase, localized to the endoplasmic reticulum membrane, catalyzes the conversion of phosphocholine to CDP-choline. Last, choline/ethanolaminephosphotransferase catalyzes phosphatidylcholine biosynthesis from CDP-choline. It requires either magnesium or manganese ions as cofactors. Phosphatidylethanolamine is also synthesized from phosphatidylserine at the mitochondrial inner membrane by phosphatidylserine decarboxylase. Phosphatidylserine, itself, is synthesized using a base-exchange reaction with phosphatidylcholine. This reaction is catalyzed by phosphatidylserine synthase which is located in the endoplasmic reticulum membrane.

## Proteins
Choline/ethanolamine kinase; Choline-phosphate cytidylyltransferase B; PhosphatidylSerine SYnthase; Choline/EthanolaminePhosphoTransferase

## Genes in the diagram
Etnk2, Pcyt1b, Ptdss1, Pisd, Selenoi

## Metabolites
Adenosine diphosphate; Adenosine triphosphate; Carbon dioxide; CDP-ethanolamine; Choline; Cytidine monophosphate; Cytidine triphosphate; DG(15:0/14:1(9Z)/0:0); Ethanolamine; Hydrogen Ion; L-Serine; O-Phosphoethanolamine; PC(15:0/14:1(9Z)); PE(15:0/14:1(9Z)); Phosphatidylcholine; PS(15:0/14:1(9Z)); Pyrophosphate

## Reactions among these elements
1. Ethanolamine + Adenosine triphosphate => O-Phosphoethanolamine + Adenosine diphosphate + Hydrogen Ion; catalyst: Choline/ethanolamine kinase (Chka)
2. CDP-ethanolamine + DG(15:0/14:1(9Z)/0:0) => Cytidine monophosphate + PE(15:0/14:1(9Z)); catalyst: Choline/ethanolaminephosphotransferase
3. PC(15:0/14:1(9Z)) + L-Serine => Choline + PS(15:0/14:1(9Z)); catalyst: Phosphatidylserine synthase
4. PS(15:0/14:1(9Z)) => PE(15:0/14:1(9Z)) + Carbon dioxide; catalyst: Phosphatidylserine decarboxylase

## References
PMID 15057822, PMID 15632090, PMID 22673903